Lactobacillus salivarius strain KLA003 (Tjmoutinho/Lactobacillus): Amino sugar and nucleotide sugar metabolism
Organism: Ligilactobacillus salivarius
17 reactions and 20 genes.
The model file names no subsystems; reactions are grouped by the subsystem or pathway that their identifiers have in BiGG, VMH, KEGG or MetaCyc, so a group may be only a fragment of its pathway.

reaction | equation | compartment | EC | gene rule | PMID
rxn01322_c: N-Acetylneuraminate pyruvate-lyase (N-acetyl-D-mannosamine-forming) | Neu5Ac <-> Pyruvate + N-Acetyl-D-mannosamine | cytosol | 2.7.1.59, 4.1.3.3, 4.2.1.66 | 1624__SBML_DOTSSBML_DOT__peg_._1425 or 1624__SBML_DOTSSBML_DOT__peg_._1425 | -
rxn01951_c: ATP:N-acyl-D-mannosamine 6-phosphotransferase | ATP + N-Acetyl-D-mannosamine <-> ADP + H+ + N-Acetylmannosamine 6-phosphate | cytosol | 2.7.1.60 | 1624__SBML_DOTSSBML_DOT__peg_._1424 | -
rxn01506_c: N-Acetyl-D-glucosamine 6-phosphate 2-epimerase | N-Acetyl-D-glucosamine 6-phosphate <-> N-Acetylmannosamine 6-phosphate | cytosol | 5.1.3.9 | 1624__SBML_DOTSSBML_DOT__peg_._1426 | -
rxn01287_c: ATP:L-arabinose 1-phosphotransferase | ATP + L-Arabinose <-> ADP + H+ + beta-L-Arabinose 1-phosphate | cytosol | 2.7.1.46 | 1624__SBML_DOTSSBML_DOT__peg_._372 | -
rxn02975_c: CDP-3,6-dideoxy-D-glucose 2-epimerase | CDPparatose <-> CDPtyvelose | cytosol | 5.1.3.10 | 1624__SBML_DOTSSBML_DOT__peg_._1180 | -
rxn01484_c: N-Acetyl-D-glucosamine-6-phosphate amidohydrolase | H2O + N-Acetyl-D-glucosamine 6-phosphate <-> Acetate + D-Glucosamine phosphate | cytosol | 3.5.1.25 | 1624__SBML_DOTSSBML_DOT__peg_._186 | -
rxn00552_c: D-glucosamine-6-phosphate aminohydrolase (ketol isomerizing) | H2O + D-Glucosamine phosphate -> NH3 + D-fructose-6-phosphate | cytosol | 3.5.99.6 | 1624__SBML_DOTSSBML_DOT__peg_._187 | -
rxn01485_c: D-Glucosamine 1-phosphate 1,6-phosphomutase | D-Glucosamine1-phosphate <-> D-Glucosamine phosphate | cytosol | 5.4.2.10 | 1624__SBML_DOTSSBML_DOT__peg_._1253 or 1624__SBML_DOTSSBML_DOT__peg_._273 | -
rxn01074_c: UTP:alpha-D-xylose-1-phosphate uridylyltransferase | UTP + alpha-D-Xylose 1-phosphate <-> PPi + H+ + UDP-xylose | cytosol | 2.7.7.11 | 1624__SBML_DOTSSBML_DOT__peg_._896 or 1624__SBML_DOTSSBML_DOT__peg_._897 | -
rxn02285_c: UDP-N-acetylmuramate:NADP+ oxidoreductase | NADP + UDP-MurNAc <-> NADPH + H+ + UDP-N-acetylglucosamine enolpyruvate | cytosol | 1.1.1.158, 1.3.1.98 | 1624__SBML_DOTSSBML_DOT__peg_._277 | -
rxn00461_c: Phosphoenolpyruvate:UDP-N-acetyl-D-glucosamine 1-carboxyvinyl-transferase | UDP-N-acetylglucosamine + Phosphoenolpyruvate <-> Phosphate + UDP-N-acetylglucosamine enolpyruvate | cytosol | 2.5.1.7 | 1624__SBML_DOTSSBML_DOT__peg_._1743 or 1624__SBML_DOTSSBML_DOT__peg_._2057 | -
rxn03638_c: Acetyl-CoA:D-glucosamine-1-phosphate N-acetyltransferase | Acetyl-CoA + D-Glucosamine1-phosphate -> CoA + H+ + N-Acetyl-D-glucosamine1-phosphate | cytosol | 2.3.1.157 | 1624__SBML_DOTSSBML_DOT__peg_._506 and 1624__SBML_DOTSSBML_DOT__peg_._506 | -
rxn00293_c: UTP:N-acetyl-alpha-D-glucosamine-1-phosphate uridylyltransferase | UTP + N-Acetyl-D-glucosamine1-phosphate <-> PPi + UDP-N-acetylglucosamine | cytosol | 2.7.7.23 | (1624__SBML_DOTSSBML_DOT__peg_._506 and 1624__SBML_DOTSSBML_DOT__peg_._506) or 1624__SBML_DOTSSBML_DOT__peg_._1271 | -
rxn00292_c: UDP-N-acetyl-D-glucosamine 2-epimerase | H2O + UDP-N-acetylglucosamine -> UDP + N-Acetyl-D-mannosamine | cytosol | 3.2.1.183, 5.1.3.14 | 1624__SBML_DOTSSBML_DOT__peg_._1180 | -
rxn00295_c: UDP-N-acetyl-D-glucosamine 4-epimerase | UDP-N-acetylglucosamine <-> UDP-N-acetyl-D-galactosamine | cytosol | 5.1.3.2, 5.1.3.7 | 1624__SBML_DOTSSBML_DOT__peg_._1695 or 1624__SBML_DOTSSBML_DOT__peg_._835 or 1624__SBML_DOTSSBML_DOT__peg_._909 | -
rxn00297_c: UDP-N-acetyl-D-glucosamine 2-epimerase | UDP-N-acetylglucosamine <-> UDP-N-acetyl-D-mannosamine | cytosol | 5.1.3.14 | 1624__SBML_DOTSSBML_DOT__peg_._1180 | -
rxn01455_c: ATP:D-galacturonate 1-phosphotransferase | ATP + D-Galacturonate <-> ADP + H+ + D-Galacturonate 1-phosphate | cytosol | 2.7.1.44 | 1624__SBML_DOTSSBML_DOT__peg_._103 | -

Genes: 1624__SBML_DOTSSBML_DOT__peg_._1425, 1624__SBML_DOTSSBML_DOT__peg_._372, 1624__SBML_DOTSSBML_DOT__peg_._1180, 1624__SBML_DOTSSBML_DOT__peg_._1695, 1624__SBML_DOTSSBML_DOT__peg_._835, 1624__SBML_DOTSSBML_DOT__peg_._909, 1624__SBML_DOTSSBML_DOT__peg_._186, 1624__SBML_DOTSSBML_DOT__peg_._896, 1624__SBML_DOTSSBML_DOT__peg_._897, 1624__SBML_DOTSSBML_DOT__peg_._1424, 1624__SBML_DOTSSBML_DOT__peg_._187, 1624__SBML_DOTSSBML_DOT__peg_._1426, 1624__SBML_DOTSSBML_DOT__peg_._277, 1624__SBML_DOTSSBML_DOT__peg_._1743, 1624__SBML_DOTSSBML_DOT__peg_._2057, 1624__SBML_DOTSSBML_DOT__peg_._506, 1624__SBML_DOTSSBML_DOT__peg_._103, 1624__SBML_DOTSSBML_DOT__peg_._1253, 1624__SBML_DOTSSBML_DOT__peg_._273, 1624__SBML_DOTSSBML_DOT__peg_._1271